AGORA2 Escherichia coli TW09098: Drug metabolism (part 2 of 2)
Organism: Escherichia coli TW09098
184 reactions and 4 genes.

95. M1 Glucuronide beta-glucuronidase (GMFL_MI_GLC_GLCAASE)
   M1 Glucuronide + Water => D-glucuronate + Gemfibrozil M1 (4-Ring Hydroxylated Metabolite) + proton  (cytosol)
   Genes: 1005519.3.2228_56.peg or 1005519.3.2229_56.peg

96. glucuronide-thiomethyl-acetaminophen conjugate beta-glucuronidase (GTACMP_GLCAASE)
   glucuronide-thiomethyl-acetaminophen conjugate + Water => D-glucuronate + thiomethyl-conjugate-acetaminophen  (cytosol)
   Genes: 1005519.3.2228_56.peg or 1005519.3.2229_56.peg

97. H+/K+ Gastric/Non-Gastric P-ATPase And ABC ATPase, periplasmatic (HKtpp), EC 3.6.3.10, 3.6.3.12
   ATP [cytosol] + Water [cytosol] + potassium [periplasm] => ADP [cytosol] + proton [periplasm] + potassium [cytosol] + hydrogenphosphate [cytosol]

98. Hesperetin 3 7-Diglucuronide beta-glucuronidase (HST_37_DIGLC_GLCAASE)
   Water + Hesperetin 3,7-Diglucuronide => D-glucuronate + Hesperetin 7-O-Glucuronide (Aglycone Of Hesperidin)  (cytosol)
   Genes: 1005519.3.2228_56.peg or 1005519.3.2229_56.peg

99. Hesperetin 7-O-Glucuronide (Aglycone Of Hesperidin) beta-glucuronidase (HST_7_GLC_GLCAASE)
   Water + Hesperetin 7-O-Glucuronide (Aglycone Of Hesperidin) => D-glucuronate + Hesperetin  (cytosol)
   Genes: 1005519.3.2228_56.peg or 1005519.3.2229_56.peg

100. Hesperetin 3 7-Diglucuronide beta-glucuronidase (HST_37_DIGLC_GLCAASE2)
   Water + Hesperetin 3,7-Diglucuronide => D-glucuronate + Hesperetin 3-O-Glucuronide (Aglycone Of Hesperidin)  (cytosol)
   Genes: 1005519.3.2228_56.peg or 1005519.3.2229_56.peg

101. Hesperetin 3-O-Glucuronide (Aglycone Of Hesperidin) beta-glucuronidase (HST_3_GLC_GLCAASE)
   Water + Hesperetin 3-O-Glucuronide (Aglycone Of Hesperidin) => D-glucuronate + Hesperetin  (cytosol)
   Genes: 1005519.3.2228_56.peg or 1005519.3.2229_56.peg

102. Hesperetin 3-O-Glucuronide 7-Sulfate beta-glucuronidase (HST_3GLC_7S_GLCAASE)
   Water + Hesperetin 3-O-Glucuronide 7-Sulfate => D-glucuronate + proton + Hesperetin 7-O-Sulfate  (cytosol)
   Genes: 1005519.3.2228_56.peg or 1005519.3.2229_56.peg

103. Hesperetin 7-O-Glucuronide 3-Sulfate beta-glucuronidase (HST_7GLC_3S_GLCAASE)
   Water + Hesperetin 7-O-Glucuronide 3-Sulfate => D-glucuronate + proton + Hesperetin 3-O-Sulfate  (cytosol)
   Genes: 1005519.3.2228_56.peg or 1005519.3.2229_56.peg

104. ibuprofen acyl glucuronide beta-glucuronidase (IBUPGLUC_GLCAASE)
   Water + ibuprofen acyl glucuronide => D-glucuronate + proton + ibuprofen-S  (cytosol)
   Genes: 1005519.3.2228_56.peg or 1005519.3.2229_56.peg

105. Indomethacin Glucuronide beta-glucuronidase (IMN_GLC_GLCAASE)
   Water + Indomethacin Glucuronide => D-glucuronate + proton + Indomethacin  (cytosol)
   Genes: 1005519.3.2228_56.peg or 1005519.3.2229_56.peg

106. Indanyl Glucuronide M1 beta-glucuronidase (INV_M1_GLCAASE)
   Water + Indanyl Glucuronide M1 => D-glucuronate + proton + Indinavir  (cytosol)
   Genes: 1005519.3.2228_56.peg or 1005519.3.2229_56.peg

107. 5-aminosalicylic acid acetylation (ISNZDAc)
   Acetyl-CoA + Isoniazid <=> N-Acetylisoniazid + Coenzyme A  (cytosol)
   Genes: 1005519.3.2047_48.peg

108. Isosorbide 5-Mononitrate 2-Beta-D-Glucuronide beta-glucuronidase (ISOSORBIDE_5MN_GLC_GLCAASE)
   Water + Isosorbide 5-Mononitrate 2-Beta-D-Glucuronide => D-glucuronate + Isosorbide 5-Mononitrate  (cytosol)
   Genes: 1005519.3.2228_56.peg or 1005519.3.2229_56.peg

109. Ketoprofen Glucuronide beta-glucuronidase (KPROFEN_GLC_GLCAASE)
   Water + Ketoprofen Glucuronide => D-glucuronate + proton + Ketoprofen (2-(3-Benzoylphenyl)Propionic Acid)  (cytosol)
   Genes: 1005519.3.2228_56.peg or 1005519.3.2229_56.peg

110. Losartan-N1-glucuronide beta-glucuronidase (LSTN1GLUC_GLCAASE)
   Water + Losartan-N1-glucuronide => D-glucuronate + proton + Losartan  (cytosol)
   Genes: 1005519.3.2228_56.peg or 1005519.3.2229_56.peg

111. Losartan-M4 (glucuronide derivative) beta-glucuronidase (LSTNM4_GLCAASE)
   Water + Losartan-M4 (glucuronide derivative) => D-glucuronate + proton + Losartan-E3174/ losartan-M6  (cytosol)
   Genes: 1005519.3.2228_56.peg or 1005519.3.2229_56.peg

112. Losartan-N2-glucuronide / Losartan-M7 beta-glucuronidase (LSTNM7_GLCAASE)
   Water + Losartan-N2-glucuronide / Losartan-M7 => D-glucuronate + proton + Losartan  (cytosol)
   Genes: 1005519.3.2228_56.peg or 1005519.3.2229_56.peg

113. Midazolam-glucuronide beta-glucuronidase (MDZGLC_GLCAASE)
   Water + Midazolam-Glucuronide => D-glucuronate + proton + Midazolam  (cytosol)
   Genes: 1005519.3.2228_56.peg or 1005519.3.2229_56.peg

114. Midazolam Glucuronide beta-glucuronidase (MDZ_GLC_GLCAASE)
   Water + Midazolam Glucuronide => D-glucuronate + Midazolam  (cytosol)
   Genes: 1005519.3.2228_56.peg or 1005519.3.2229_56.peg

115. Misonidazole Glucuronide beta-glucuronidase (MISO_GLC_GLCAASE)
   Water + Misonidazole Glucuronide => D-glucuronate + Misonidazole  (cytosol)
   Genes: 1005519.3.2228_56.peg or 1005519.3.2229_56.peg

116. Morphine 3-Glucuronide beta-glucuronidase (MRPHN_3GLC_GLCAASE)
   Water + Morphine 3-Glucuronide => D-glucuronate + proton + Morphine  (cytosol)
   Genes: 1005519.3.2228_56.peg or 1005519.3.2229_56.peg

117. Morphine 6-Glucuronide beta-glucuronidase (MRPHN_6GLC_GLCAASE)
   Water + Morphine 6-Glucuronide => D-glucuronate + proton + Morphine  (cytosol)
   Genes: 1005519.3.2228_56.peg or 1005519.3.2229_56.peg

118. Metronidazole Beta-D-Glucuronide beta-glucuronidase (MTZ_GLC_GLCAASE)
   Water + Metronidazole Beta-D-Glucuronide => D-glucuronate + Metronidazole  (cytosol)
   Genes: 1005519.3.2228_56.peg or 1005519.3.2229_56.peg

119. Nisoldipine (M5) Glucuronide beta-glucuronidase (NSLDP_M5_GLC_GLCAASE)
   Water + Nisoldipine (M5) Glucuronide => D-glucuronate + proton + Nisoldipine (M5)  (cytosol)
   Genes: 1005519.3.2228_56.peg or 1005519.3.2229_56.peg

120. Norverapamil Glucuronide beta-glucuronidase (NVERP_GLC_GLCAASE)
   Water + proton + Norverapamil Glucuronide => D-glucuronate + Norverapamil  (cytosol)
   Genes: 1005519.3.2228_56.peg or 1005519.3.2229_56.peg

121. beta-glucuronidase reaction product export Norverapamil, periplasmatic (NVERPtepp)
   Norverapamil [cytosol] => Norverapamil [periplasm]

122. Nitrazepam Microbiota nitroreduction, periplasmatic (NZP_NRepp)
   3 proton [periplasm] + 3 Nicotinamide adenine dinucleotide phosphate - reduced [cytosol] + Nitrazepam, Benzalin, Neozepam [periplasm] <=> 7-Amino Nitrozepam [periplasm] + 2 Water [periplasm] + 3 Nicotinamide adenine dinucleotide phosphate [cytosol]

123. N-Hydroxylated Phenacetin Glucuronide beta-glucuronidase (N_OH_PHTN_GLC_GLCAASE)
   N-Hydroxylated Phenacetin Glucuronide + Water => N-Hydroxylated Phenacetin + D-glucuronate  (cytosol)
   Genes: 1005519.3.2228_56.peg or 1005519.3.2229_56.peg

124. O-Desmethylepigalantamine Glucuronide beta-glucuronidase (ODSM_EGLTMN_GLC_GLCAASE)
   Water + O-Desmethylepigalantamine Glucuronide => D-glucuronate + O-Desmethylepigalantamine  (cytosol)
   Genes: 1005519.3.2228_56.peg or 1005519.3.2229_56.peg

125. O-Desmethylgalantamine Glucuronide beta-glucuronidase (ODSM_GLTMN_GLC_GLCAASE)
   Water + O-Desmethylgalantamine Glucuronide => D-glucuronate + O-Desmethylgalantamine  (cytosol)
   Genes: 1005519.3.2228_56.peg or 1005519.3.2229_56.peg

126. Etravarine Monohydroxylated Glucuronide (M7) beta-glucuronidase (OH_ETR_GLC_GLCAASE)
   Water + Etravarine Monohydroxylated Glucuronide (M7) => D-glucuronate + proton + Etravarine Monohydroxylated (M1, M2, M3)  (cytosol)
   Genes: 1005519.3.2228_56.peg or 1005519.3.2229_56.peg

127. Phenobarbital O-Glucuronide beta-glucuronidase (OH_PBL_GLC_GLCAASE)
   Water + Phenobarbital O-Glucuronide => D-glucuronate + P-Hydroxyphenobarbital  (cytosol)
   Genes: 1005519.3.2228_56.peg or 1005519.3.2229_56.peg

128. 3-(3-Hydroxyphenyl)Propionate Glucuronide beta-glucuronidase (PHPPA_GLC_GLCAASE)
   Water + 3-(3-Hydroxyphenyl)Propionate Glucuronide => D-glucuronate + p-hydroxyphenylpropionic acid  (cytosol)
   Genes: 1005519.3.2228_56.peg or 1005519.3.2229_56.peg

129. Phenacetin Glucuronide beta-glucuronidase (PHTN_GLC_GLCAASE)
   Water + Phenacetin Glucuronide => N-Hydroxylated Phenacetin + D-glucuronate  (cytosol)
   Genes: 1005519.3.2228_56.peg or 1005519.3.2229_56.peg

130. Probenecid Acyl Beta-D-Glucuronide beta-glucuronidase (PROB_GLC_GLCAASE)
   Water + Probenecid Acyl Beta-D-Glucuronide => D-glucuronate + proton + Probenecid  (cytosol)
   Genes: 1005519.3.2228_56.peg or 1005519.3.2229_56.peg

131. Prontosil Glucuronide beta-glucuronidase (PRONT_GLC_GLCAASE)
   Water + Prontosil Glucuronide => D-glucuronate + Prontosil  (cytosol)
   Genes: 1005519.3.2228_56.peg or 1005519.3.2229_56.peg

132. Propranolol Glucuronide beta-glucuronidase (PROPL_GLC_GLCAASE)
   Water + Propranolol Glucuronide => D-glucuronate + Propranolol  (cytosol)
   Genes: 1005519.3.2228_56.peg or 1005519.3.2229_56.peg

133. Paroxetine Mii Glucuronide beta-glucuronidase (PRX_MII_GLC_GLCAASE)
   Water + Paroxetine Mii Glucuronide => D-glucuronate + proton + Paroxetine Mii  (cytosol)
   Genes: 1005519.3.2228_56.peg or 1005519.3.2229_56.peg

134. Paroxetine Mi Glucuronide beta-glucuronidase (PRX_MI_GLC_GLCAASE)
   Water + Paroxetine Mi Glucuronide => D-glucuronate + proton + Paroxetine Mi  (cytosol)
   Genes: 1005519.3.2228_56.peg or 1005519.3.2229_56.peg

135. pitavastatin-glucuronide beta-glucuronidase (PTVSTGLUC_GLCAASE)
   2 Water + pitavastatin-glucuronide => 2 D-glucuronate + 2 proton + pitavastatin  (cytosol)
   Genes: 1005519.3.2228_56.peg or 1005519.3.2229_56.peg

136. pravastatin glucuronide beta-glucuronidase (PVSGLUC_GLCAASE)
   Water + pravastatin glucuronide => D-glucuronate + pravastatin  (cytosol)
   Genes: 1005519.3.2228_56.peg or 1005519.3.2229_56.peg

137. Lactam N-Glucuronide Of R406 beta-glucuronidase (R406_GLC_GLCAASE)
   Water + Lactam N-Glucuronide Of R406 => D-glucuronate + proton + R406  (cytosol)
   Genes: 1005519.3.2228_56.peg or 1005519.3.2229_56.peg

138. Glucuronide R529 beta-glucuronidase (R529_GLC_GLCAASE)
   Water + Glucuronide R529 => D-glucuronate + proton + R529  (cytosol)
   Genes: 1005519.3.2228_56.peg or 1005519.3.2229_56.peg

139. Regorafenib-glucuronide beta-glucuronidase (REGFNB_GLC_GLCAASE)
   Water + regorafenib-N-ß-glucuronide => D-glucuronate + proton + Regorafenib  (cytosol)
   Genes: 1005519.3.2228_56.peg or 1005519.3.2229_56.peg

140. Repaglinide Acyl-Beta-D-Glucuronide beta-glucuronidase (REP_GLC_GLCAASE)
   Water + Repaglinide Acyl-Beta-D-Glucuronide => D-glucuronate + proton + Repaglinide  (cytosol)
   Genes: 1005519.3.2228_56.peg or 1005519.3.2229_56.peg

141. SKF 104557 Carbamyl Glucuronide beta-glucuronidase (RPN_104557_CB_GLC_GLCAASE)
   Water + SKF 104557 Carbamyl Glucuronide => Carbon dioxide + D-glucuronate + proton + SKF 104557 (N-Despropyl Ropinirole)  (cytosol)
   Genes: 1005519.3.2228_56.peg or 1005519.3.2229_56.peg

142. SKF 96990 Glucuronide beta-glucuronidase (RPN_96990_GLC_GLCAASE)
   Water + SKF 96990 Glucuronide => D-glucuronate + SKF 96990  (cytosol)
   Genes: 1005519.3.2228_56.peg or 1005519.3.2229_56.peg

143. SKF 89124 Glucuronide beta-glucuronidase (RPN_OH_GLC_GLCAASE)
   Water + SKF 89124 Glucuronide => D-glucuronate + Hydroxy Ropinirole  (cytosol)
   Genes: 1005519.3.2228_56.peg or 1005519.3.2229_56.peg

144. rosuvastatin-glucuronide beta-glucuronidase (RSVGLUC_GLCAASE)
   2 Water + rosuvastatin-glucuronide => 2 D-glucuronate + 2 proton + rosuvastatin  (cytosol)
   Genes: 1005519.3.2228_56.peg or 1005519.3.2229_56.peg

145. R-6-Hydroxywarfarin Glucuronate beta-glucuronidase (R_6OH_WARF_GLC_GLCAASE)
   R-6-Hydroxywarfarin Glucuronate + Water => R-6-Hydroxywarfarin + D-glucuronate + 2 proton  (cytosol)
   Genes: 1005519.3.2228_56.peg or 1005519.3.2229_56.peg

146. R-7-Hydroxy Warfarin Glucuronate beta-glucuronidase (R_7OH_WARF_GLC_GLCAASE)
   R-7-Hydroxy Warfarin Glucuronate + Water => R-7-Hydroxywarfarin + D-glucuronate + 2 proton  (cytosol)
   Genes: 1005519.3.2228_56.peg or 1005519.3.2229_56.peg

147. R-8-Hydroxywarfarin Glucuronate beta-glucuronidase (R_8OH_WARF_GLC_GLCAASE)
   R-8-Hydroxywarfarin Glucuronate + Water => R-8-Hydroxywarfarin + D-glucuronate + 2 proton  (cytosol)
   Genes: 1005519.3.2228_56.peg or 1005519.3.2229_56.peg

148. SCH 488128 beta-glucuronidase (SCH_488128_GLCAASE)
   Water + SCH 488128 => Ezetimibe + D-glucuronate  (cytosol)
   Genes: 1005519.3.2228_56.peg or 1005519.3.2229_56.peg

149. SCH 57871 Glucuronide beta-glucuronidase (SCH_57871_GLC_GLCAASE)
   Water + SCH 57871 Glucuronide => D-glucuronate + SCH 57871  (cytosol)
   Genes: 1005519.3.2228_56.peg or 1005519.3.2229_56.peg

150. Selenate reductase (2-demethylmenaquinone), periplasmatic (SELRdmqpp)
   2-Demethylmenaquinol 8 [cytosol] + selenate [periplasm] => 2-Demethylmenaquinone 8 [cytosol] + Water [periplasm] + selenite [periplasm]

151. Selenate reductase (Menaquinol), periplasmatic (SELRmqpp)
   Menaquinol 8 [cytosol] + selenate [periplasm] => Water [periplasm] + Menaquinone 8 [cytosol] + selenite [periplasm]

152. Nw 1689 Acyl Glucuronide beta-glucuronidase (SFND_1689_GLC_GLCAASE)
   Water + Nw 1689 Acyl Glucuronide => D-glucuronate + proton + Nw 1689 (N-Dealkylated Safinamide)  (cytosol)
   Genes: 1005519.3.2228_56.peg or 1005519.3.2229_56.peg

153. Sulfathiazole Glucuronide beta-glucuronidase (SFTZ_GLC_GLCAASE)
   Water + Sulfathiazole Glucuronide => D-glucuronate + Sulfathiazole  (cytosol)
   Genes: 1005519.3.2228_56.peg or 1005519.3.2229_56.peg

154. simvastatin-acyl-glucuronide beta-glucuronidase (SIMVGLUC_GLCAASE)
   Water + simvastatin-acyl-glucuronide => D-glucuronate + proton + simvastatin dihydroxy acid form  (cytosol)
   Genes: 1005519.3.2228_56.peg or 1005519.3.2229_56.peg

155. 2-Sulfamoylacetylphenol Glucuronide beta-glucuronidase (SMAP_GLC_GLCAASE)
   Water + 2-Sulfamoylacetylphenol Glucuronide => D-glucuronate + proton + 2-Sulfamoylacetylphenol  (cytosol)
   Genes: 1005519.3.2228_56.peg or 1005519.3.2229_56.peg

156. SN38 glucuronide beta-glucuronidase (SN38G_GLCAASE)
   Water + SN38 glucuronide => D-glucuronate + proton + SN-38  (cytosol)
   Genes: 1005519.3.2228_56.peg or 1005519.3.2229_56.peg

157. Sulfinpyrazone Glucuronide beta-glucuronidase (SPZ_GLC_GLCAASE)
   Water + Sulfinpyrazone Glucuronide => D-glucuronate + Sulfinpyrazone  (cytosol)
   Genes: 1005519.3.2228_56.peg or 1005519.3.2229_56.peg

158. Sulfinpyrazone Sulfone Glucuronide beta-glucuronidase (SPZ_SFN_GLC_GLCAASE)
   Water + Sulfinpyrazone Sulfone Glucuronide => D-glucuronate + Sulfinpyrazone Sulfone  (cytosol)
   Genes: 1005519.3.2228_56.peg or 1005519.3.2229_56.peg

159. Sitagliptin M3 (Ether Glucuronide Conjugate Of A Hydroxylated Derivative) beta-glucuronidase (STG_M3_GLCAASE)
   Water + Sitagliptin M3 (Ether Glucuronide Conjugate Of A Hydroxylated Derivative) => D-glucuronate + Sitagliptin  (cytosol)
   Genes: 1005519.3.2228_56.peg or 1005519.3.2229_56.peg

160. Sitagliptin M4 (N-Carbomyl Glucuronide Conjugate) beta-glucuronidase (STG_M4_GLCAASE)
   Water + proton + Sitagliptin M4 (N-Carbomyl Glucuronide Conjugate) => Carbon dioxide + D-glucuronate + Sitagliptin  (cytosol)
   Genes: 1005519.3.2228_56.peg or 1005519.3.2229_56.peg

161. S-4-Hydroxywarfarin Glucuronate beta-glucuronidase (S_4OH_WARF_GLC_GLCAASE)
   S-4-Hydroxywarfarin Glucuronate + Water => S-4-Hydroxywarfarin + D-glucuronate + 2 proton  (cytosol)
   Genes: 1005519.3.2228_56.peg or 1005519.3.2229_56.peg

162. S-6-Hydroxywarfarin Glucuronate beta-glucuronidase (S_6OH_WARF_GLC_GLCAASE)
   S-6-Hydroxywarfarin Glucuronate + Water => S-6-Hydroxywarfarin + D-glucuronate + 2 proton  (cytosol)
   Genes: 1005519.3.2228_56.peg or 1005519.3.2229_56.peg

163. N-(2-Methyl-3-Chlorophenyl)-Anthranilic Acid beta-glucuronidase (TAT_GLCAASE)
   Water + N-(2-Methyl-3-Chlorophenyl)-Anthranilic Acid => D-glucuronate + proton + Tolfenamic Acid  (cytosol)
   Genes: 1005519.3.2228_56.peg or 1005519.3.2229_56.peg

164. Troglitazone Glucuronide beta-glucuronidase (TGZ_GLC_GLCAASE)
   Water + Troglitazone Glucuronide => D-glucuronate + Troglitazone  (cytosol)
   Genes: 1005519.3.2228_56.peg or 1005519.3.2229_56.peg

165. NAD(P) transhydrogenase, periplasmatic (THD2pp), EC 1.6.1.1
   2 proton [periplasm] + Nicotinamide adenine dinucleotide - reduced [cytosol] + Nicotinamide adenine dinucleotide phosphate [cytosol] => 2 proton [cytosol] + Nicotinamide adenine dinucleotide [cytosol] + Nicotinamide adenine dinucleotide phosphate - reduced [cytosol]

166. N-(2-Hydroxymethyl-3-Chlorophenyl)-Anthranilic Acid beta-glucuronidase (TLF_A_M1_GLCAASE)
   Water + N-(2-Hydroxymethyl-3-Chlorophenyl)-Anthranilic Acid => D-glucuronate + proton + Tolfenamic Acid 2  (cytosol)
   Genes: 1005519.3.2228_56.peg or 1005519.3.2229_56.peg

167. N-(2-Hydroxymethyl-3-Chloro-4-Hydroxyphenyl)-Anthranilic Acid beta-glucuronidase (TLF_A_M2_GLCAASE)
   Water + N-(2-Hydroxymethyl-3-Chloro-4-Hydroxyphenyl)-Anthranilic Acid => D-glucuronate + proton + Tolfenamic Acid 2A  (cytosol)
   Genes: 1005519.3.2228_56.peg or 1005519.3.2229_56.peg

168. N-(2-Formyl-3-Chlorophenyl) Anthranilic Acid beta-glucuronidase (TLF_A_M3_GLCAASE)
   Water + N-(2-Formyl-3-Chlorophenyl) Anthranilic Acid => D-glucuronate + proton + Tolfenamic Acid 3  (cytosol)
   Genes: 1005519.3.2228_56.peg or 1005519.3.2229_56.peg

169. Tolfenamic Acid M4A beta-glucuronidase (TLF_A_M4A_GLCAASE)
   Water + Tolfenamic Acid M4A => D-glucuronate + proton + Tolfenamic Acid 1A  (cytosol)
   Genes: 1005519.3.2228_56.peg or 1005519.3.2229_56.peg

170. N-(2-Methyl-3- Chloro-4-Hydroxyphenyl)-Anthranilic Acid beta-glucuronidase (TLF_A_M4_GLCAASE)
   Water + N-(2-Methyl-3- Chloro-4-Hydroxyphenyl)-Anthranilic Acid => D-glucuronate + proton + Tolfenamic Acid 1A  (cytosol)
   Genes: 1005519.3.2228_56.peg or 1005519.3.2229_56.peg

171. Tolfenamic Acid M5A beta-glucuronidase (TLF_A_M5A_GLCAASE)
   Water + Tolfenamic Acid M5A => D-glucuronate + Tolfenamic Acid 1B  (cytosol)
   Genes: 1005519.3.2228_56.peg or 1005519.3.2229_56.peg

172. Tolfenamic Acid M5B beta-glucuronidase (TLF_A_M5B_GLCAASE)
   Water + Tolfenamic Acid M5B => D-glucuronate + N-(2-Methyl-3-Chloro-5-Hydroxyphenyl)-Anthranilic Acid  (cytosol)
   Genes: 1005519.3.2228_56.peg or 1005519.3.2229_56.peg

173. N-(2-Methyl-3-Chloro-5-Hydroxyphenyl)-Anthranilic Acid beta-glucuronidase (TLF_A_M5_GLCAASE)
   Water + N-(2-Methyl-3-Chloro-5-Hydroxyphenyl)-Anthranilic Acid => D-glucuronate + proton + Tolfenamic Acid 1B  (cytosol)
   Genes: 1005519.3.2228_56.peg or 1005519.3.2229_56.peg

174. N-(2-Carboxy-3-Chlorophenyl)-Anthranilic Acid beta-glucuronidase (TLF_A_M6_GLCAASE)
   Water + N-(2-Carboxy-3-Chlorophenyl)-Anthranilic Acid => D-glucuronate + proton + Tolfenamic Acid 4  (cytosol)
   Genes: 1005519.3.2228_56.peg or 1005519.3.2229_56.peg

175. N-(2-Methyl-3-Chloro-4-Metoxyphenyl)-Anthranilic Acid beta-glucuronidase (TLF_A_M9_GLCAASE)
   Water + N-(2-Methyl-3-Chloro-4-Metoxyphenyl)-Anthranilic Acid => D-glucuronate + proton + Tolfenamic Acid 1X  (cytosol)
   Genes: 1005519.3.2228_56.peg or 1005519.3.2229_56.peg

176. Telmisartan Glucuronide beta-glucuronidase (TLMS_GLC_GLCAASE)
   Water + Telmisartan Glucuronide => D-glucuronate + proton + Telmisartan  (cytosol)
   Genes: 1005519.3.2228_56.peg or 1005519.3.2229_56.peg

177. Tolcapone N-Acetyl Amino Glucuronide beta-glucuronidase (TOLCP_AC_GLC_GLCAASE)
   Water + Tolcapone N-Acetyl Amino Glucuronide => D-glucuronate + Tolcapone N-Acetyl Amino Metabolite  (cytosol)
   Genes: 1005519.3.2228_56.peg or 1005519.3.2229_56.peg

178. Tolcapone Amine Glucuronide beta-glucuronidase (TOLCP_AM_GLC_GLCAASE)
   Water + Tolcapone Amine Glucuronide => D-glucuronate + Tolcapone Amine Derivative  (cytosol)
   Genes: 1005519.3.2228_56.peg or 1005519.3.2229_56.peg

179. Tolcapone 3-Beta-D-Glucuronide beta-glucuronidase (TOLCP_GLC_GLCAASE)
   Water + Tolcapone 3-Beta-D-Glucuronide => D-glucuronate + Tolcapone  (cytosol)
   Genes: 1005519.3.2228_56.peg or 1005519.3.2229_56.peg

180. Tempol 1-O-Glucuronide And 4-O-Glucoside beta-glucuronidase (TPNO_1GLC_4G_GLCAASE)
   Water + Tempol 1-O-Glucuronide And 4-O-Glucoside => D-glucuronate + proton + Tempol 4-O-Glucoside  (cytosol)
   Genes: 1005519.3.2228_56.peg or 1005519.3.2229_56.peg

181. Tempol 4-O-Glucuronide beta-glucuronidase (TPNO_4GLC_GLCAASE)
   Water + Tempol 4-O-Glucuronide => D-glucuronate + proton + Tempol Hydroxylamine  (cytosol)
   Genes: 1005519.3.2228_56.peg or 1005519.3.2229_56.peg

182. thiomethyl-sulphoxide-acetaminophen-glucuronide beta-glucuronidase (TSACMGLUC_GLCAASE)
   Water + thiomethyl-sulphoxide-acetaminophen-glucuronide => D-glucuronate + thiomethyl-sulphoxide-conjugate-acetaminophen  (cytosol)
   Genes: 1005519.3.2228_56.peg or 1005519.3.2229_56.peg

183. Eltrombopag M3 (Glucuronide Conjugate) beta-glucuronidase (ELTR_M3_GLCAASE)
   2 S-Adenosyl-L-homocysteine + Eltrombopag M3 (Glucuronide Conjugate) + 4 proton + 2 Nicotinamide adenine dinucleotide - reduced => 2 S-Adenosyl-L-methionine + D-glucuronate + 2 Nicotinamide adenine dinucleotide + Sb-611855 (Intermediate Of M3)  (cytosol)
   Genes: 1005519.3.2228_56.peg or 1005519.3.2229_56.peg

184. glucuronide-conjugate of 3-methoxy-acetaminophen beta-glucuronidase (GLC3MEACP_GLCAASE)
   S-Adenosyl-L-methionine + glucuronide-conjugate of 3-methoxy-acetaminophen + Water => 3-methoxy-acetaminophen + S-Adenosyl-L-homocysteine + D-glucuronate + proton  (cytosol)
   Genes: 1005519.3.2228_56.peg or 1005519.3.2229_56.peg